1496.5987.PATRIC.KEGGprot.bhi (csbl/cdifficile_diet_interactions): Glutathione metabolism
Organism: an organism or community that the file does not name
8 reactions and 8 genes.
The model file names no subsystems; reactions are grouped by the subsystem or pathway that their identifiers have in BiGG, VMH, KEGG or MetaCyc, so a group may be only a fragment of its pathway.
Identifiers like cdf:CD630_15340 are KEGG genes, often of other species, which seem to stand in for this genome's matching genes.

- R-S-Glutathione + H2O <-> R-S-Cysteinylglycine + L-Glutamate in the cytosol. (5-Glutamyl)-peptide:amino-acid 5-glutamyltransferase (EC 2.3.2.2), encoded by cdf:CD630_15340.
- H2O + GSH <-> L-Glutamate + Cys-Gly in the cytosol. Glutathione Gamma-Glutamylaminopeptidase (EC 2.3.2.2, 3.4.19.13), encoded by cdf:CD630_15340.
- L-Amino acid + GSH <-> (5-L-Glutamyl)-L-amino acid + Cys-Gly in the cytosol. Glutathione:L-Amino-Acid 5-Glutamyltransferase (EC 2.3.2.2), encoded by cdf:CD630_15340.
- H2O + Cys-Gly <-> Glycine + L-Cysteine in the cytosol. L-cysteinylglycine dipeptidase (EC 3.4.11.1, 3.4.11.2, 3.4.11.23), encoded by ise:JBKA6_1364 or cdf:CD630_13000 or fla:SY85_08705 or cdf:CD630_07080.
- H2O + R-S-Cysteinylglycine <-> R-S-Alanine + Glycine in the cytosol. Cytosol Aminopeptidase (EC 3.4.11.1, 3.4.11.2, 3.4.11.23), encoded by ise:JBKA6_1364 or cdf:CD630_13000 or fla:SY85_08705 or cdf:CD630_07080.
- Cadaverine + S-Adenosylmethioninamine <-> Aminopropylcadaverine + H+ + 5-Methylthioadenosine in the cytosol. S-adenosylmethioninamine:cadaverine 3-aminopropyltransferase (EC 2.5.1.16), encoded by cdf:CD630_08900.
- Oxidized glutathione + NADPH + H+ <-> NADP + 2 GSH in the cytosol. Glutathione Reductase (Nadph) (EC 1.6.4.2, 1.8.1.7), encoded by llm:llmg_2331.
- H2O2 + 2 GSH -> 2 H2O + Oxidized glutathione in the cytosol. GLUTATHIONE PEROXIDASE 6 (EC 1.11.1.9), encoded by hyh:D3Y59_01250.

Genes: cdf:CD630_15340, llm:llmg_2331, ise:JBKA6_1364, cdf:CD630_13000, fla:SY85_08705, cdf:CD630_07080, hyh:D3Y59_01250, cdf:CD630_08900